One subsystem of 1950397.0 (lanl/friendlyNets), a genome-scale metabolic model of Bacteroidales bacterium UBA1219: 11 reactions and 15 genes.
The model file names no subsystems; reactions are grouped by the subsystem or pathway that their identifiers have in BiGG, VMH, KEGG or MetaCyc, so a group may be only a fragment of its pathway.

1. ATP:D-ribose 5-phosphotransferase, EC 2.7.1.15
   ATP + D-Ribose -> ADP + H+ + ribose-5-phosphate  (cytosol)
   Genes: MDA3822277.1 or MDA3821414.1 or MDA3822548.1

2. Sedoheptulose-7-phosphate:D-glyceraldehyde-3-phosphate glycolaldehyde transferase, EC 2.2.1.1
   Glyceraldehyde3-phosphate + Sedoheptulose7-phosphate <-> ribose-5-phosphate + D-Xylulose5-phosphate  (cytosol)
   Genes: MDA3821252.1 or MDA3823165.1 or MDA3824085.1

3. ATP:D-ribose-5-phosphate diphosphotransferase, EC 2.7.6.1
   ATP + ribose-5-phosphate -> AMP + H+ + PRPP  (cytosol)

4. D-Ribulose-5-phosphate 3-epimerase, EC 5.1.3.1
   D-Ribulose5-phosphate <-> D-Xylulose5-phosphate  (cytosol)
   Genes: MDA3821562.1

5. D-Xylulose 5-phosphate D-glyceraldehyde-3-phosphate-lyase (adding phosphate; acetyl-phosphate-forming), EC 4.1.2.22, 4.1.2.9
   Phosphate + D-Xylulose5-phosphate -> H2O + Glyceraldehyde3-phosphate + Acetylphosphate  (cytosol)
   Genes: MDA3823457.1

6. 2-dehydro-3-deoxy-D-gluconate-6-phosphate D-glyceraldehyde-3-phosphate-lyase, EC 4.1.2.-, 4.1.2.14
   2-Keto-3-deoxy-6-phosphogluconate <-> Pyruvate + Glyceraldehyde3-phosphate  (cytosol)
   Genes: MDA3822013.1

7. sedoheptulose-7-phosphate:D-glyceraldehyde-3-phosphate glyceronetransferase, EC 2.2.1.2
   Glyceraldehyde3-phosphate + Sedoheptulose7-phosphate <-> D-fructose-6-phosphate + D-Erythrose4-phosphate  (cytosol)
   Genes: MDA3824284.1 or MDA3822174.1

8. ATP:2-dehydro-3-deoxy-D-gluconate 6-phosphotransferase, EC 2.7.1.178, 2.7.1.45
   ATP + 2-keto-3-deoxygluconate -> ADP + H+ + 2-Keto-3-deoxy-6-phosphogluconate  (cytosol)
   Genes: MDA3823051.1

9. 6-Phospho-D-glucono-1,5-lactone lactonohydrolase, EC 3.1.1.31
   6-phospho-D-glucono-1-5-lactone + H2O -> 6-Phospho-D-gluconate + H+  (cytosol)
   Genes: MDA3822135.1 or MDA3822102.1

10. Deoxyribokinase, EC 2.7.1.15
   deoxyribose-5-phosphate + ADP + H+ <-> ATP + Thyminose  (cytosol)
   Genes: MDA3822277.1 or MDA3821414.1 or MDA3822548.1

11. D-Glucono-1,5-lactone lactonohydrolase, EC 3.1.1.17
   Gluconolactone + H2O -> H+ + GLCN  (cytosol)
   Genes: MDA3822321.1

Subsystem: Pentose phosphate pathway